One subsystem of AGORA2 Acinetobacter baumannii IS 251, a genome-scale metabolic model of Acinetobacter baumannii IS 251, version 2.01: 12 reactions and 11 genes.

reaction | equation | compartment | EC | gene rule | PMID
adenylsuccinate lyase | N6-(1,2-Dicarboxyethyl)-AMP <-> AMP + Fumarate | cytosol | 4.3.2.2 | ACINIS251_RS14225 | -
adenylosuccinate lyase | (S)-2-[5-Amino-1-(5-phospho-D-ribosyl)imidazole-4-carboxamido]succinate <-> 5-Amino-1-(5-Phospho-D-ribosyl)imidazole-4-carboxamide + Fumarate | cytosol | 4.3.2.2 | ACINIS251_RS14225 | -
Phosphoribosylaminoimidazolecarboxamide Formyltransferase | 10-Formyltetrahydrofolate + 5-Amino-1-(5-Phospho-D-ribosyl)imidazole-4-carboxamide <-> 5-Formamido-1-(5-phospho-D-ribosyl)imidazole-4-carboxamide + 5,6,7,8-Tetrahydrofolate | cytosol | 2.1.2.3 | 903906.3.3275_12.peg | -
IMP Cyclohydrolase | Water + IMP <-> 5-Formamido-1-(5-phospho-D-ribosyl)imidazole-4-carboxamide | cytosol | 2.1.2.3, 3.5.4.10 | 903906.3.3275_12.peg | -
Glutamine Phosphoribosyldiphosphate Amidotransferase | L-glutamine + Water + 5-Phospho-alpha-D-ribose 1-diphosphate -> L-glutamate + Diphosphate + 5-Phospho-beta-D-ribosylamine | cytosol | 2.4.2.14 | 903906.3.1479.peg | -
phosphoribosylglycinamide synthetase | ATP + Glycine + 5-Phospho-beta-D-ribosylamine -> ADP + N1-(5-Phospho-D-ribosyl)glycinamide + proton + hydrogenphosphate | cytosol | 6.3.4.13 | 903906.3.3274.peg | -
phosphoribosylglycinamide formyltransferase, irreversible | 10-Formyltetrahydrofolate + N1-(5-Phospho-D-ribosyl)glycinamide -> N2-Formyl-N1-(5-phospho-D-ribosyl)glycinamide + proton + 5,6,7,8-Tetrahydrofolate | cytosol | 2.1.2.2 | 903906.3.1820_3.peg or 903906.3.3138_4.peg | -
Phosphoribosylformylglycinamidine Synthase | ATP + N2-Formyl-N1-(5-phospho-D-ribosyl)glycinamide + L-glutamine + Water -> ADP + 2-(Formamido)-N1-(5-phospho-D-ribosyl)acetamidine + L-glutamate + proton + hydrogenphosphate | cytosol | 6.3.5.3 | 903906.3.1842_5_6.peg or 903906.3.1842_5_6.peg | -
phosphoribosylaminoimidazole synthase | ATP + 2-(Formamido)-N1-(5-phospho-D-ribosyl)acetamidine -> ADP + 5-amino-1-(5-phospho-D-ribosyl)imidazole + 2 proton + hydrogenphosphate | cytosol | 6.3.3.1 | 903906.3.1821_8.peg | -
Phosphoribosylaminoimidazole carboxylase | 5-amino-1-(5-phospho-D-ribosyl)imidazole + ATP + Bicarbonate -> 5-amino-1-(5-phospho-D-ribosyl)imidazole-4-carboxylate + ADP + proton + hydrogenphosphate | cytosol | 4.1.1.21 | 903906.3.2546_9.peg | -
phosphoribosylaminoimidazolesuccinocarboxamide synthase | 5-amino-1-(5-phospho-D-ribosyl)imidazole-4-carboxylate + L-aspartate + ATP -> (S)-2-[5-Amino-1-(5-phospho-D-ribosyl)imidazole-4-carboxamido]succinate + ADP + proton + hydrogenphosphate | cytosol | 6.3.2.6 | 903906.3.2492_10.peg | -
GAR transformylase-T | ATP + Formate + N1-(5-Phospho-D-ribosyl)glycinamide -> ADP + N2-Formyl-N1-(5-phospho-D-ribosyl)glycinamide + proton + hydrogenphosphate | cytosol | 2.1.2.- | ACINIS251_RS19990 | -

Subsystem: Purine synthesis